di-myo-inositol phosphate biosynthesis in an organism or community that the file does not name
Subsystem of B_thetaiotaomicron_VPI5482 (cumbof/muODE), a genome-scale metabolic model of an organism or community that the file does not name. It holds 4 reactions and 1 gene.

reaction | equation | compartment | EC | gene rule | PMID
1D-myo-inositol-3-phosphate lyase (isomerizing) | D-glucose-6-phosphate <=> Inositol 3-phosphate | cytosol | 5.5.1.4 | NC_004663_1_1564 | -
1D-myo-inositol-3-phosphate lyase (isomerizing) | 6-O-phosphonato-alpha-D-glucopyranose <=> Inositol 3-phosphate | cytosol | 5.5.1.4 | NC_004663_1_1564 | -
1D-myo-inositol-3-phosphate lyase (isomerizing) | beta-D-Glucose 6-phosphate <=> Inositol 3-phosphate | cytosol | 5.5.1.4 | NC_004663_1_1564 | -
myo-Inositol Synthesis | H2O + D-glucose-6-phosphate => Phosphate + L-Inositol | cytosol | 5.5.1.4 | NC_004663_1_1564 | -